glutathione degradation (DUG pathway-yeast) in an organism or community that the file does not name
Subsystem of Oscillatoria-nigro-viridis (paromita98/RECONSTRUCTION-OF-GENOME-SCALE-METABOLIC-MODEL), a genome-scale metabolic model of an organism or community that the file does not name. It holds 13 reactions and 2 genes.

1. glutathione gamma-glutamylaminopeptidase (rxn00350_c0), EC 3.4.19.13
   H2O + GSH => L-Glutamate + Cys-Gly  (cytosol)

2. L-alanyl-gamma-L-glutamate peptidase (rxn08775_c0), EC 3.4.13.18
   H2O + L-alanine-L-glutamate <=> L-Glutamate + L-Alanine  (cytosol)
   Genes: NC_019729_1_2244422_2245897

3. L-cysteinylglycine dipeptidase (rxn00650_c0), EC 3.4.11.1, 3.4.1.1
   H2O + Cys-Gly => Glycine + L-Cysteine  (cytosol)
   Genes: NC_019729_1_2244422_2245882

4. Nalpha-(beta-alanyl)-L-histidine hydrolase (rxn00865_c0), EC 3.4.13.18
   H2O + Carnosine <=> beta-Alanine + L-Histidine  (cytosol)
   Genes: NC_019729_1_2244422_2245897

5. alpha-Aminobutyryl histidine hydrolase (rxn01464_c0), EC 3.4.13.18
   H2O + Homocarnosine <=> L-Histidine + GABA  (cytosol)
   Genes: NC_019729_1_2244422_2245897

6. aminopeptidase (rxn12633_c0), EC 3.4.13.18
   H2O + ala-L-asp-L => L-Alanine + L-Aspartate  (cytosol)
   Genes: NC_019729_1_2244422_2245897

7. aminopeptidase (rxn12635_c0), EC 3.4.13.18
   H2O + Gly-Met => L-Methionine + Glycine  (cytosol)
   Genes: NC_019729_1_2244422_2245897

8. aminopeptidase (rxn12637_c0), EC 3.4.13.18
   H2O + gly-asp-L => L-Aspartate + Glycine  (cytosol)
   Genes: NC_019729_1_2244422_2245897

9. aminopeptidase (rxn12639_c0), EC 3.4.13.18
   H2O + Ala-Gln => L-Glutamine + L-Alanine  (cytosol)
   Genes: NC_019729_1_2244422_2245897

10. aminopeptidase (rxn12641_c0), EC 3.4.13.18
   H2O + L-alanylglycine => L-Alanine + Glycine  (cytosol)
   Genes: NC_019729_1_2244422_2245897

11. aminopeptidase (rxn12642_c0), EC 3.4.13.18
   H2O + Ala-His => L-Alanine + L-Histidine  (cytosol)
   Genes: NC_019729_1_2244422_2245897

12. aminopeptidase (rxn12643_c0), EC 3.4.13.18
   H2O + Ala-Leu => L-Alanine + L-Leucine  (cytosol)
   Genes: NC_019729_1_2244422_2245897

13. aminopeptidase (rxn12646_c0), EC 3.4.13.18
   H2O + Gly-Gln => L-Glutamine + Glycine  (cytosol)
   Genes: NC_019729_1_2244422_2245897